One subsystem of KBase model GCF_000092505.1, a genome-scale metabolic model of Leuconostoc kimchii IMSNU 11154: 9 reactions and 7 genes.
The model file names no subsystems; reactions are grouped by the subsystem or pathway that their identifiers have in BiGG, VMH, KEGG or MetaCyc, so a group may be only a fragment of its pathway.

reaction | equation | compartment | EC | gene rule | PMID
(R)-Mevalonate:NADP+ oxidoreductase (CoA acylating) | 2 NADPH + 2 H+ + HMG-CoA → 2 NADP + CoA + Mevalonic acid | cytosol | 1.1.1.34 | - | -
ATP:(R)-mevalonate 5-phosphotransferase | ATP + Mevalonic acid ⇌ ADP + H+ + 5-phosphomevalonate | cytosol | 2.7.1.36 | LKI_RS01810 | -
ATP:(R)-5-phosphomevalonate phosphotransferase | ATP + H+ + 5-phosphomevalonate ⇌ ADP + 5-diphosphomevalonate | cytosol | 2.7.4.2 | LKI_RS01935 | -
ATP:(R)-5-diphosphomevalonate carboxy-lyase (adding ATP; isopentenyl-diphosphate-forming) | ATP + 5-diphosphomevalonate → ADP + Phosphate + CO2 + Isopentenyldiphosphate | cytosol | 4.1.1.33 | LKI_RS01930 | -
trans,trans-Farnesyl-diphosphate:isopentenyl-diphosphate farnesyltranstransferase | Isopentenyldiphosphate + Farnesyldiphosphate → PPi + H+ + Geranylgeranyl diphosphate | cytosol | 2.5.1.29 | LKI_RS07115 | -
Isopentenyl-diphosphate delta3-delta2-isomerase | Isopentenyldiphosphate ⇌ DMAPP | cytosol | 5.3.3.2 | LKI_RS01940 | -
Dimethylallyl-diphosphate:isopentenyl-diphosphate | Isopentenyldiphosphate + DMAPP → PPi + H+ + Geranyldiphosphate | cytosol | 2.5.1.1 | LKI_RS02945 | -
Geranyl-diphosphate:isopentenyl-diphosphate geranyltrans-transferase | Isopentenyldiphosphate + Geranyldiphosphate → PPi + H+ + Farnesyldiphosphate | cytosol | 2.5.1.10 | LKI_RS02945 | -
Undecaprenyl diphosphate synthase | 8 Isopentenyldiphosphate + Farnesyldiphosphate ⇌ 8 PPi + 8 H+ + Bactoprenyl diphosphate | cytosol | 2.5.1.31 | LKI_RS01890 | -

Genes: LKI_RS07115, LKI_RS01940, LKI_RS01930, LKI_RS01810, LKI_RS02945, LKI_RS01935, LKI_RS01890

Subsystem: Terpenoid backbone biosynthesis